Tetrahydrobiopterin metabolism in Serratia fonticola RB-25
Subsystem of AGORA 1.03 Serratia fonticola RB-25, a genome-scale metabolic model of Serratia fonticola RB-25. It holds 3 reactions and 2 genes.

reaction | equation | compartment | EC | gene rule | PMID
DHPR: 6, 7-Dihydropteridine Reductase | 6,7-dihydrobiopterin + H+ + NADH => NAD+ + 5,6,7,8-tetrahydrobiopterin | cytosol | 1.5.1.34 | g.214943.CDS.308 | -
GTPCI: GTP Cyclohydrolase I | GTP + H2O => 7,8-dihydroneopterin 3-triphosphate(4-) + Formate + H+ | cytosol | 3.5.4.16 | g.214943.CDS.4300 | -
r0398: NADPH:6, 7-Dihydropteridine Oxidoreductase Ec:1.5.1.34 | 6,7-dihydrobiopterin + H+ + NADPH => NADP+ + 5,6,7,8-tetrahydrobiopterin | cytosol | - | g.214943.CDS.308 | -

Genes: g.214943.CDS.308, g.214943.CDS.4300